The Consensus Genome-Scale Metabolic Model of Yeast (hongzhonglu/digital_cell_course): Cysteine and methionine metabolism
Organism: Saccharomyces cerevisiae S288C
16 reactions and 15 genes.

- 5'-S-methyl-5'-thioadenosine + phosphate → adenine + S-methyl-5-thio-alpha-D-ribose 1-phosphate in the cytoplasm. 5'-methylthioadenosine phosphorylase (EC 2.4.2.28), encoded by MEU1. PMID 14506228.
- S-methyl-5-thio-alpha-D-ribose 1-phosphate ⇌ S-methyl-5-thio-D-ribulose 1-phosphate in the cytoplasm. 5-methylthioribose-1-phosphate isomerase, encoded by MRI1. PMID 14506228.
- S-methyl-5-thio-D-ribulose 1-phosphate → 5-(methylsulfanyl)-2,3-dioxopentyl phosphate + H2O in the cytoplasm. 5-methylthio-5-deoxy-D-ribulose 1-phosphate dehydratase, encoded by MDE1. PMID 14506228. MetaNetX ID curated (PR #220)
- 5-(methylsulfanyl)-2,3-dioxopentyl phosphate + 3 H2O → 4-methylthio-2-oxobutanoate + formate + 6 H+ + phosphate in the cytoplasm. 2,3-diketo-5-methylthio-1-phosphopentane degradation reaction (EC 1.13.11.54, 3.1.3.77), encoded by UTR4 and ADI1. PMID 14506228.
- 4-methylthio-2-oxobutanoate + L-glutamate → 2-oxoglutarate + L-methionine in the cytoplasm. 2-keto-4-methylthiobutyrate transamination, encoded by BAT1 or BAT2 or ARO8 or ARO9. PMID 14506228.
- 2-oxobutanoate + L-glutamate ⇌ 2-oxoglutarate + 2-aminobutanoate in the cytoplasm. 2-aminobutanoate:2-oxoglutarate aminotransferase (EC 2.6.1.42), no gene assigned. added after the Biolog update (PR #149); 2-aminobutanoate_N Source
- ATP + H2O + L-methionine → diphosphate + phosphate + S-adenosyl-L-methionine in the cytoplasm. methionine adenosyltransferase (EC 2.5.1.6), encoded by SAM2 or SAM1. PMID 194884.
- H2O + N(alpha)-acetyl-L-methionine ⇌ acetate + L-methionine in the cytoplasm. N-Acyl-Aliphatic-L-Amino Acid Amidohydrolase (EC 3.5.1.14), no gene assigned. added after the Biolog update (PR #149); N(alpha)-acetyl-L-methionine_S Source
- H2O + S-adenosyl-L-homocysteine → adenosine + L-homocysteine in the cytoplasm. adenosylhomocysteinase (EC 3.3.1.1), encoded by SAH1. PMID 15556636.
- 5-methyltetrahydropteroyltri-L-glutamic acid + L-homocysteine → L-methionine + tetrahydropteroyltri-L-glutamic acid in the cytoplasm. 5-methyltetrahydropteroyltriglutamate-homocysteine S-methyltransferase (EC 2.1.1.14), encoded by MET6. PMID 3542720.
- 5-methyltetrahydrofolate + L-homocysteine → L-methionine + THF in the cytoplasm. methionine synthase (EC 2.1.1.14), encoded by MET6. PMID 16083849. model.S(601,584) curated (PR #222)
- H2O + 3-sulfino-L-alanine → H+ + L-alanine + sulphite in the cytoplasm. 3-Sulfino-L-alanine 4-carboxy-lyase (EC 3.13.1.-), no gene assigned. added after the Biolog update (PR #149); rhea:28278;3-sulfino-L-alanine_S Source | model.S(601,3735) curated (PR #222)
- CoA + H+ + N-acetyl-L-cysteine ⇌ acetyl-CoA + L-cysteine in the cytoplasm. Amino-Acid N-Acetyltransferase, no gene assigned. added after the Biolog update (PR #149); bigg:RE2223M;N-acetyl-L-cysteine_S Source
- acetyl-CoA + L-homoserine → CoA + O-acetyl-L-homoserine in the cytoplasm. homoserine O-trans-acetylase (EC 2.3.1.31), encoded by MET2. PMID 16232856.
- hydrogen sulfide + O-acetyl-L-homoserine → acetate + L-homocysteine in the cytoplasm. O-acetylhomoserine (thiol)-lyase (EC 2.5.1.47, 2.5.1.49), encoded by MET17. PMID 15042590. model.S(601,655) curated (PR #222)
- H2O + L-cysteate → ammonium + H+ + pyruvate + sulphite in the cytoplasm. L-cysteate bisulfite-lyase (deaminating) (EC 4.4.1.25), no gene assigned. added after the Biolog update (PR #149); rhea:13441;L-cysteate_S Source | model.S(601,3772) curated (PR #222)